AGORA2 Streptococcus agalactiae MRI Z1 213: NAD metabolism
Organism: Streptococcus agalactiae MRI Z1 213
14 reactions and 17 genes.

1. NAD Kinase (NADK), EC 2.7.1.23
   ATP + Nicotinamide adenine dinucleotide → ADP + proton + Nicotinamide adenine dinucleotide phosphate  (cytosol)
   Genes: SAG0161_RS123380

2. NAD kinase (dTTP) (NADK2), EC 2.7.1.23
   dTTP + Nicotinamide adenine dinucleotide → dTDP + proton + Nicotinamide adenine dinucleotide phosphate  (cytosol)
   Genes: SAG0161_RS123380

3. nicotinamide-nucleotide adenylyltransferase (NMNAT), EC 2.7.7.1, 2.7.7.18
   ATP + proton + NMN → Nicotinamide adenine dinucleotide + Diphosphate  (cytosol)
   Genes: SAG0161_RS116350

4. NMN phosphatase (NMNPH), EC 3.1.3.2
   ADP + proton + NMN → ATP + N-Ribosylnicotinamide  (cytosol)
   Genes: SAG0161_RS116675

5. Purine-Nucleoside Phosphorylase (PNP), EC 2.4.2.-, 2.4.2.1
   hydrogenphosphate + N-Ribosylnicotinamide ⇌ proton + Nicotinamide + alpha-D-Ribose 1-phosphate  (cytosol)
   Genes: (SAG0161_RS122735 or SAG0161_RS122725) or SAG0161_RS122725 or (deoD or WP_000173385.1)

6. nicotinamidase (NNAM), EC 3.5.1.19
   Water + Nicotinamide → Nicotinate + Ammonium  (cytosol)
   Genes: SAG0161_RS116290

7. NAPRTase (NAPRT), EC 2.4.2.11
   proton + Nicotinate + 5-Phospho-alpha-D-ribose 1-diphosphate → Nicotinate D-ribonucleotide + Diphosphate  (cytosol)
   Genes: WP_000276180.1 or SAG0161_RS115200

8. Nicotinate-Nucleotide Adenylyltransferase (NNATr), EC 2.7.7.1, 2.7.7.18
   ATP + proton + Nicotinate D-ribonucleotide → Deamino-NAD+ + Diphosphate  (cytosol)
   Genes: 1154876.3.1634_4.peg

9. NAD synthase (nh3) (NADS1), EC 6.3.1.5, 6.3.5.1
   ATP + Deamino-NAD+ + Ammonium → AMP + proton + Nicotinamide adenine dinucleotide + Diphosphate  (cytosol)
   Genes: 1154876.3.1864.peg

10. NAD Synthase (Glutamine-Hydrolysing) (NADS2), EC 6.3.5.1
   ATP + Deamino-NAD+ + L-glutamine + Water → AMP + L-glutamate + proton + Nicotinamide adenine dinucleotide + Diphosphate  (cytosol)
   Genes: WP_001042259.1

11. Nicotinate-nucleotide dimethylbenzimidazole phosphoribosyltransferase (NNDMBRT), EC 2.4.2.21
   5,6-Dimethylbenzimidazole + Nicotinate D-ribonucleotide → N1-(5-Phospho-alpha-D-ribosyl)-5,6-dimethylbenzimidazole + proton + Nicotinate  (cytosol)

12. nucleotide phosphatase (NP1_r), EC 2.4.2.1
   proton + Nicotinate + alpha-D-Ribose 1-phosphate ⇌ Nicotinate D-ribonucleoside + hydrogenphosphate  (cytosol)
   Genes: (SAG0161_RS122725 or SAG0161_RS122735) or (deoD or WP_000173385.1)

13. Nicotinate D-Ribonucleotide Phosphohydrolase (NT5C), EC 3.1.3.-, 3.1.3.5
   Water + Nicotinate D-ribonucleotide → Nicotinate D-ribonucleoside + hydrogenphosphate  (cytosol)
   Genes: SAG0161_RS120425

14. NADH peroxidase (NPR)
   Hydrogen peroxide + proton + Nicotinamide adenine dinucleotide - reduced → 2 Water + Nicotinamide adenine dinucleotide  (cytosol)
   Genes: (SAG0161_RS122290 or WP_000137256.1 or SAG0161_RS115105) or (SAG0161_RS115105 or SAG0161_RS122290 or WP_000137256.1)

Genes: SAG0161_RS123380, 1154876.3.1864.peg, WP_001042259.1, WP_000276180.1, SAG0161_RS115200, SAG0161_RS116350, SAG0161_RS116675, SAG0161_RS116290, 1154876.3.1634_4.peg, SAG0161_RS122725, SAG0161_RS122735, deoD, WP_000173385.1, SAG0161_RS122290, WP_000137256.1, SAG0161_RS115105, SAG0161_RS120425